Fructose and mannose metabolism in Leuconostoc mesenteroides subsp mesenteroides J18
Subsystem of AGORA2 Leuconostoc mesenteroides subsp mesenteroides J18, a genome-scale metabolic model of Leuconostoc mesenteroides subsp mesenteroides J18, version 2.01. It holds 14 reactions and 24 genes.
Reactions are grouped by the subsystem they have in other AGORA2 strains.

1. Mannose-6-Phosphate Isomerase, EC 5.3.1.8
   D-Mannose 6-phosphate <-> D-Fructose 6-phosphate  (cytoplasm)
   Genes: MI1_RS07825 or WP_014325097.1

2. ADP:D-fructose-6-phosphate 1-phosphotransferase
   ADP + D-Fructose 6-phosphate <-> AMP + D-Fructose 1,6-bisphosphate + H+  (cytoplasm)
   Genes: MI1_RS10350 or MI1_RS09815 or WP_011679572.1 or WP_014324480.1 or MI1_RS03340 or MI1_RS03840

3. ITP:D-fructose-6-phosphate 1-phosphotransferase
   D-Fructose 6-phosphate + ITP(3-) <-> D-Fructose 1,6-bisphosphate + H+ + IDP(3-)  (cytoplasm)
   Genes: MI1_RS02985 or MI1_RS01380

4. D-Fructose-6-phosphate D-erythrose-4-phosphate-lyase, EC 4.1.2.22
   D-Fructose 6-phosphate + phosphate -> Acetyl phosphate + D-Erythrose 4-phosphate + H2O  (cytoplasm)
   Genes: MI1_RS06585 or MI1_RS08770

5. UTP:D-Fructose-6-Phosphate 1-Phosphotransferase
   D-Fructose 6-phosphate + UTP -> D-Fructose 1,6-bisphosphate + H+ + UDP  (cytoplasm)
   Genes: MI1_RS02985 or MI1_RS01380

6. Alpha-galactosidase (EC 3.2.1.22)
   H2O + mannotriose (beta-1,4) <-> D-Galactose + Melibiose  (cytoplasm)
   Genes: WP_014324618.1 or MI1_RS04270 or WP_014324237.1

7. Melibiitol galactohydrolase
   H2O + Melibiitol <-> D-Galactose + D-glucitol  (cytoplasm)
   Genes: WP_014324237.1

8. D-Sorbitol Dehydrogenase (D-Fructose Producing), EC 1.1.1.14, 1.1.1.15
   NAD+ + D-glucitol -> D-Fructose + H+ + NADH  (cytoplasm)
   Genes: MI1_RS10400 or MI1_RS02915

9. Hexokinase (D-Fructose:ATP), EC 2.7.1.1, 2.7.1.4
   ATP + D-Fructose -> ADP + D-Fructose 6-phosphate + H+  (cytoplasm)

10. Ketohexokinase, EC 2.7.1.3
   ATP + D-Fructose -> ADP + D-Fructose 1-phosphate + H+  (cytoplasm)
   Genes: MI1_RS08345

11. xylose isomerase, EC 5.3.1.5
   D-glucose <-> D-Fructose  (cytoplasm)
   Genes: MI1_RS00590 or WP_014324179.1 or MI1_RS01690 or WP_011679221.1

12. Rhamnulose-1-phosphate aldolase, EC 4.1.2.19
   L-Rhamnulose 1-phosphate <-> Dihydroxyacetone phosphate + (S)-lactaldehyde  (cytoplasm)
   Genes: MI1_RS06585 or MI1_RS08770

13. salicylaldehyde:NAD+ oxidoreductase
   H2O + NAD+ + Salicylaldehyde <-> 2 H+ + NADH + Salicylic acid, o-Hydroxybenzoic acid  (cytoplasm)
   Genes: WP_011680483.1 or MI1_RS08665

14. UTP:D-Tagatose 6-phosphate 1-phosphotransferase
   D-Tagatose 6-phosphate + UTP <-> H+ + D-Tagatose 1,6-biphosphate + UDP  (cytoplasm)
   Genes: MI1_RS01380 or MI1_RS02985

Genes: MI1_RS10350, MI1_RS09815, WP_011679572.1, WP_014324480.1, MI1_RS03340, MI1_RS03840, MI1_RS06585, MI1_RS08770, MI1_RS02985, MI1_RS01380, MI1_RS08345, MI1_RS07825, WP_014325097.1, WP_014324618.1, MI1_RS04270, WP_014324237.1, MI1_RS10400, MI1_RS02915, WP_011680483.1, MI1_RS08665, MI1_RS00590, WP_014324179.1, MI1_RS01690, WP_011679221.1